Path2Models BMID000000141630: Butirosin and neomycin biosynthesis
Organism: Salmonella enterica subsp. enterica serovar Typhi str. P-stx-12
3 reactions and 3 genes.
The model assigns no subsystems; reactions are grouped by the KEGG pathway of their KEGG reaction, so a group may be only a fragment of its pathway. Arrows are two-way because the pipeline did not curate directions.

- H(+) + beta-D-glucose 6-phosphate(2-) + ADP ⇌ ATP + D-glucopyranose in the intracellular. ATP:D-glucose 6-phosphotransferase (EC 2.7.1.1, 2.7.1.2), encoded by STBHUCCB_4870. KEGG R00299.
- 2 H(+) + NADH(2-) + flavin mononucleotide ⇌ FMNH2 + NAD(+) in the intracellular. FMNH2:NAD+ oxidoreductase (EC 1.5.1.-, 1.5.1.29, 1.5.1.39, 1.5.1.41, 1.5.1.42), encoded by STBHUCCB_35060. KEGG R05705.
- 2 H(+) + flavin mononucleotide + NADPH ⇌ FMNH2 + NADP(+) in the intracellular. FMNH2:NADP+ oxidoreductase (EC 1.5.1.-, 1.5.1.29, 1.5.1.38, 1.5.1.39), encoded by STBHUCCB_35060 or MetaCyc_GH9O_4926_MONOMER. KEGG R05706.